palmitate biosynthesis II (type II fatty acid synthase) in Phycisphaera mikurensis
Subsystem of Phycisphaera-mikurensis (paromita98/RECONSTRUCTION-OF-GENOME-SCALE-METABOLIC-MODEL), a genome-scale metabolic model of Phycisphaera mikurensis. It holds 96 reactions and 6 genes.

1. Butanoate:CoA ligase (AMP-forming) (rxn00873_c0), EC 6.2.1.3
   ATP + CoA + Butyrate -> H+ + AMP + PPi + Butyryl-CoA  (cytosol)

2. Palmitate:CoA ligase (AMP-forming) (rxn00947_c0), EC 6.2.1.3
   ATP + CoA + Palmitate -> H+ + AMP + PPi + Palmitoyl-CoA  (cytosol)

3. FACOAL140(ISO) (rxn05247_c0), EC 6.2.1.3
   ATP + CoA + fa1 -> AMP + PPi + fa1coa  (cytosol)

4. FACOAL150(anteiso) (rxn05248_c0), EC 6.2.1.3
   ATP + CoA + fa4 -> AMP + PPi + fa4coa  (cytosol)

5. FACOAL150(ISO) (rxn05249_c0), EC 6.2.1.3
   ATP + CoA + fa3 -> AMP + PPi + fa3coa  (cytosol)

6. FACOAL160(ISO) (rxn05250_c0), EC 6.2.1.3
   ATP + CoA + fa6 -> AMP + PPi + fa6coa  (cytosol)

7. FACOAL170(anteiso) (rxn05251_c0), EC 6.2.1.3
   ATP + CoA + fa12 -> AMP + PPi + fa12coa  (cytosol)

8. FACOAL170(ISO) (rxn05252_c0), EC 6.2.1.3
   ATP + CoA + fa11 -> AMP + PPi + fa11coa  (cytosol)

9. Dodecanoyl-[acyl-carrier protein]:malonyl-CoA C-acyltransferase(decarboxylating, oxoacyl- and enoyl-reducing) (rxn05324_c0), EC 1.3.1.9
   H+ + NADH + (2E)-Dodecenoyl-[acp] -> NAD + Dodecanoyl-ACP  (cytosol)
   Genes: NC_017080_1_2467609_2466803

10. dodecanoyl-[acyl-carrier-protein]:malonyl-[acyl-carrier-protein] C-acyltransferase (decarboxylating) (rxn05345_c0), EC 2.3.1.179, 2.3.1.41
   H+ + Dodecanoyl-ACP + Malonyl-acyl-carrierprotein- -> CO2 + 3-oxotetradecanoyl-acp + ACP  (cytosol)
   Genes: NC_017080_1_2032234_2031251 or NC_017080_1_2698857_2697613 or NC_017080_1_347468_346191

11. (3R)-3-Hydroxytetradecanoyl-[acyl-carrier-protein]:NADP+ oxidoreductase (rxn05342_c0), EC 1.1.1.100
   NADP + HMA <-> H+ + NADPH + 3-oxotetradecanoyl-acp  (cytosol)
   Genes: NC_017080_1_2700291_2699545

12. Dodecanoyl-[acyl-carrier-protein] hydrolase (rxn06556_c0), EC 3.1.2.21
   H2O + Dodecanoyl-ACP -> H+ + ACP + ddca  (cytosol)
   Genes: NC_017081_1_39922_42234

13. acyl-coenzyme A ligase (rxn09452_c0), EC 6.2.1.3
   ATP + CoA + ddca -> H+ + AMP + PPi + Lauroyl-CoA  (cytosol)

14. (3R)-3-Hydroxybutanoyl-[acyl-carrier-protein] hydro-lyase (rxn05329_c0), EC 4.2.1.59, 4.2.1.58, 4.2.1.60, 4.2.1.61
   (R)-3-Hydroxybutanoyl-[acyl-carrier protein] -> H2O + But-2-enoyl-[acyl-carrier protein]  (cytosol)

15. Butyryl-[acyl-carrier protein]:malonyl-CoA C-acyltransferase(decarboxylating, oxoacyl- and enoyl-reducing) (rxn05322_c0), EC 1.3.1.9
   H+ + NADH + But-2-enoyl-[acyl-carrier protein] -> NAD + Butyryl-ACP  (cytosol)
   Genes: NC_017080_1_2467609_2466803

16. butyryl-[acyl-carrier protein]:malonyl-[acyl-carrier-protein] C-acyltransferase (decarboxylating) (rxn05346_c0), EC 2.3.1.179, 2.3.1.41
   H+ + Butyryl-ACP + Malonyl-acyl-carrierprotein- -> CO2 + 3-Oxohexanoyl-[acp] + ACP  (cytosol)
   Genes: NC_017080_1_2032234_2031251 or NC_017080_1_2698857_2697613 or NC_017080_1_347468_346191

17. (3R)-3-Hydroxyhexanoyl-[acyl-carrier-protein]:NADP+ oxidoreductase (rxn05337_c0), EC 1.1.1.100
   NADP + D-3-Hydroxyhexanoyl-[acp] <-> H+ + NADPH + 3-Oxohexanoyl-[acp]  (cytosol)
   Genes: NC_017080_1_2700291_2699545

18. 3-hydroxyacyl-[acyl-carrier-protein] dehydratase (n-C4:0) (rxn07981_c0), EC 4.2.1.59, 4.2.1.58, 4.2.1.60, 4.2.1.61
   (R)-3-Hydroxyacyl-[acyl-carrier protein] <-> H2O + But-2-enoyl-[acyl-carrier protein]  (cytosol)

19. (3R)-3-Hydroxybutanoyl-[acyl-carrier-protein] hydro-lyase (rxn05330_c0), EC 2.3.1.86
   D-3-Hydroxyhexanoyl-[acp] <-> H2O + (2E)-Hexenoyl-[acp]  (cytosol)

20. Hexanoyl-[acyl-carrier protein]:malonyl-CoA C-acyltransferase(decarboxylating, oxoacyl- and enoyl-reducing) (rxn05326_c0), EC 1.3.1.9
   H+ + NADH + (2E)-Hexenoyl-[acp] -> NAD + Hexanoyl-ACP  (cytosol)
   Genes: NC_017080_1_2467609_2466803

21. hexanoyl-[acyl-carrier protein]:malonyl-[acyl-carrier-protein] C-acyltransferase (decarboxylating) (rxn05350_c0), EC 2.3.1.179, 2.3.1.41
   H+ + Hexanoyl-ACP + Malonyl-acyl-carrierprotein- -> CO2 + 3-oxooctanoyl-acp + ACP  (cytosol)
   Genes: NC_017080_1_2032234_2031251 or NC_017080_1_2698857_2697613 or NC_017080_1_347468_346191

22. (3R)-3-Hydroxyoctanoyl-[acyl-carrier-protein]:NADP+ oxidoreductase (rxn05341_c0), EC 1.1.1.100
   NADP + (R)-3-Hydroxyoctanoyl-[acyl-carrier protein] <-> H+ + NADPH + 3-oxooctanoyl-acp  (cytosol)
   Genes: NC_017080_1_2700291_2699545

23. (3R)-3-Hydroxypalmitoyl-[acyl-carrier-protein] hydro-lyase (rxn05332_c0), EC 2.3.1.86
   R-3-hydroxypalmitoyl-acyl-carrierprotein- <-> H2O + (2E)-Hexadecenoyl-[acp]  (cytosol)

24. Hexadecanoyl-[acyl-carrier protein]:malonyl-CoA C-acyltransferase(decarboxylating, oxoacyl- and enoyl-reducing) (rxn05328_c0), EC 1.3.1.9
   H+ + NADH + (2E)-Hexadecenoyl-[acp] -> NAD + hexadecanoyl-acp  (cytosol)
   Genes: NC_017080_1_2467609_2466803

25. trans hexadecenoyl-[acp] reductase (rxn08392_c0), EC 1.3.1.9
   H+ + NADH + (2E)-Hexadecenoyl-[acp] -> NAD + Palmitoyl-ACP  (cytosol)
   Genes: NC_017080_1_2467609_2466803

26. 3-oxoacyl-[acyl-carrier-protein] synthase (n-C18:0) (rxn08001_c0), EC 2.3.1.179, 2.3.1.41
   H+ + Malonyl-acyl-carrierprotein- + Palmitoyl-ACP -> CO2 + ACP + 3-Oxooctadecanoyl-[acyl-carrier protein]  (cytosol)
   Genes: NC_017080_1_2698857_2697613 or NC_017080_1_347468_346191

27. 3-oxoacyl-[acyl-carrier-protein] reductase (n-C18:0) (rxn07992_c0), EC 1.1.1.100
   H+ + NADPH + 3-Oxooctadecanoyl-[acyl-carrier protein] <-> NADP + R-3-Hydroxyoctadecanoyl-acyl-carrierprotein-  (cytosol)
   Genes: NC_017080_1_2700291_2699545

28. 3-hydroxyacyl-[acyl-carrier-protein] dehydratase (n-C18:0) (rxn07979_c0), EC 4.2.1.59, 4.2.1.58, 4.2.1.60, 4.2.1.61
   R-3-Hydroxyoctadecanoyl-acyl-carrierprotein- -> H2O + trans-octadec-2-enoyl-[acyl-carrier protein]  (cytosol)

29. (3R)-3-Hydroxybutanoyl-[acyl-carrier-protein] hydro-lyase (rxn05334_c0), EC 2.3.1.86
   (R)-3-Hydroxyoctanoyl-[acyl-carrier protein] -> H2O + (2E)-Octenoyl-[acp]  (cytosol)

30. Octanoyl-[acyl-carrier protein]:malonyl-CoA C-acyltransferase(decarboxylating, oxoacyl- and enoyl-reducing) (rxn05325_c0), EC 1.3.1.9
   H+ + NADH + (2E)-Octenoyl-[acp] -> NAD + Octanoyl-ACP  (cytosol)
   Genes: NC_017080_1_2467609_2466803

31. Octanoyl-[acyl-carrier protein]:malonyl-[acyl-carrier-protein] C-acyltransferase (decarboxylating) (rxn05343_c0), EC 2.3.1.179, 2.3.1.41
   H+ + Octanoyl-ACP + Malonyl-acyl-carrierprotein- -> CO2 + 3-oxodecanoyl-acp + ACP  (cytosol)
   Genes: NC_017080_1_2032234_2031251 or NC_017080_1_2698857_2697613 or NC_017080_1_347468_346191

32. (3R)-3-Hydroxydecanoyl-[acyl-carrier-protein]:NADP+ oxidoreductase (rxn05338_c0), EC 1.1.1.100
   H+ + NADPH + 3-oxodecanoyl-acp -> NADP + (R)-3-Hydroxydecanoyl-[acyl-carrier protein]  (cytosol)
   Genes: NC_017080_1_2700291_2699545

33. (3R)-3-Hydroxybutanoyl-[acyl-carrier-protein] hydro-lyase (rxn05333_c0), EC 2.3.1.86
   (R)-3-Hydroxydecanoyl-[acyl-carrier protein] <-> H2O + (2E)-Decenoyl-[acp]  (cytosol)

34. Decanoyl-[acyl-carrier protein]:malonyl-CoA C-acyltransferase(decarboxylating, oxoacyl- and enoyl-reducing) (rxn05327_c0), EC 1.3.1.9
   H+ + NADH + (2E)-Decenoyl-[acp] -> NAD + Decanoyl-ACP  (cytosol)
   Genes: NC_017080_1_2467609_2466803

35. Decanoyl-[acyl-carrier protein]:malonyl-[acyl-carrier-protein] C-acyltransferase (decarboxylating) (rxn05348_c0), EC 2.3.1.179, 2.3.1.41
   H+ + Decanoyl-ACP + Malonyl-acyl-carrierprotein- -> CO2 + 3-oxododecanoyl-acp + ACP  (cytosol)
   Genes: NC_017080_1_2032234_2031251 or NC_017080_1_2698857_2697613 or NC_017080_1_347468_346191

36. (3R)-3-Hydroxydodecanoyl-[acyl-carrier-protein]:NADP+ oxidoreductase (rxn05340_c0), EC 1.1.1.100
   NADP + D-3-Hydroxydodecanoyl-[acp] <-> H+ + NADPH + 3-oxododecanoyl-acp  (cytosol)
   Genes: NC_017080_1_2700291_2699545

37. fatty-acyl-ACP hydrolase (rxn08433_c0), EC 3.1.2.14
   H2O + Decanoyl-ACP -> H+ + ACP + Decanoate  (cytosol)

38. fatty-acid--CoA ligase (decanoate), peroxisomal (rxn09453_c0), EC 6.2.1.3
   ATP + CoA + Decanoate -> H+ + AMP + PPi + Decanoyl-CoA  (cytosol)

39. fatty-acyl-ACP hydrolase (rxn08438_c0), EC 3.1.2.14
   H2O + Octanoyl-ACP -> H+ + ACP + octanoate  (cytosol)

40. octanoyl-CoA ligase (rxn09444_c0), EC 6.2.1.3
   ATP + CoA + octanoate -> H+ + AMP + PPi + Octanoyl-CoA  (cytosol)

41. (3R)-3-Hydroxypalmitoyl-[acyl-carrier-protein] hydro-lyase (rxn05335_c0), EC 2.3.1.86
   HMA <-> H2O + (2E)-Tetradecenoyl-[acp]  (cytosol)

42. Tetradecanoyl-[acyl-carrier protein]:malonyl-CoA C-acyltransferase(decarboxylating, oxoacyl- and enoyl-reducing) (rxn05323_c0), EC 1.3.1.9
   H+ + NADH + (2E)-Tetradecenoyl-[acp] -> NAD + Myristoyl-ACP  (cytosol)
   Genes: NC_017080_1_2467609_2466803

43. Tetradecanoyl-[acyl-carrier protein]:malonyl-[acyl-carrier-protein] C-acyltransferase (decarboxylating) (rxn05344_c0), EC 2.3.1.179, 2.3.1.41
   H+ + Myristoyl-ACP + Malonyl-acyl-carrierprotein- -> CO2 + 3-oxohexadecanoyl-acp + ACP  (cytosol)
   Genes: NC_017080_1_2032234_2031251 or NC_017080_1_2698857_2697613 or NC_017080_1_347468_346191

44. (3R)-3-Hydroxypalmitoyl-[acyl-carrier-protein]:NADP+ oxidoreductase (rxn05336_c0), EC 1.1.1.100
   NADP + R-3-hydroxypalmitoyl-acyl-carrierprotein- <-> H+ + NADPH + 3-oxohexadecanoyl-acp  (cytosol)
   Genes: NC_017080_1_2700291_2699545

45. fatty-acyl-ACP hydrolase (rxn08434_c0), EC 3.1.2.14
   H2O + Myristoyl-ACP -> H+ + ACP + Myristic acid  (cytosol)

46. acyl-coenzyme A ligase (rxn05736_c0), EC 6.2.1.3
   ATP + CoA + Myristic acid -> H+ + AMP + PPi + Myristoyl-CoA  (cytosol)

47. (3R)-3-Hydroxybutanoyl-[acyl-carrier protein]:NADP+ oxidoreductase (rxn05339_c0), EC 1.1.1.100
   NADP + (R)-3-Hydroxybutanoyl-[acyl-carrier protein] <-> H+ + NADPH + Acetoacetyl-ACP  (cytosol)
   Genes: NC_017080_1_2700291_2699545

48. acyl-[acyl-carrier-protein]:NAD+ oxidoreductase (rxn05994_c0), EC 1.3.1.9
   H+ + NADH + trans-2,3-Dehydroacyl-[acyl-carrier protein] -> NAD + Acyl-[acyl-carrier protein]  (cytosol)
   Genes: NC_017080_1_2467609_2466803

49. (3R)-3-Hydroxypalmitoyl-[acyl-carrier protein] hydro-lyase (rxn06698_c0), EC 4.2.1.59, 4.2.1.58, 4.2.1.60, 4.2.1.61
   R-3-hydroxypalmitoyl-acyl-carrierprotein- <-> H2O + 2-Hexadecenoyl-[acyl-carrier protein]  (cytosol)

50. rxn07579 (rxn07579_c0), EC 1.3.1.9
   H+ + NADH + (2E)-Octadecenoyl-[acp] -> NAD + Stearoyl-[acyl-carrier protein]  (cytosol)
   Genes: NC_017080_1_2467609_2466803

51. RXN-9548 (rxn34724_c0), EC 3.1.2.14
   H2O + Stearoyl-[acyl-carrier protein] -> H+ + ACP + ocdca  (cytosol)

52. acyl-coenzyme A ligase (rxn09449_c0), EC 6.2.1.3
   ATP + CoA + ocdca -> H+ + AMP + PPi + strcoa  (cytosol)

53. 3-oxoacyl-[acyl-carrier-protein] synthase (n-C12:1) (rxn07997_c0), EC 2.3.1.179, 2.3.1.41
   H+ + Malonyl-acyl-carrierprotein- + cis-dec-3-enoyl-[acyl-carrier protein] -> CO2 + ACP + 3-oxo-cis-dodec-5-enoyl-[acyl-carrier protein]  (cytosol)
   Genes: NC_017080_1_2698857_2697613 or NC_017080_1_347468_346191

54. 3-oxoacyl-[acyl-carrier-protein] reductase (n-C12:1) (rxn07987_c0), EC 1.1.1.100
   H+ + NADPH + 3-oxo-cis-dodec-5-enoyl-[acyl-carrier protein] <-> NADP + (R)-3-hydroxy-cis-dodec-5-enoyl-[acyl-carrier protein]  (cytosol)
   Genes: NC_017080_1_2700291_2699545

55. 3-hydroxyacyl-[acyl-carrier-protein] dehydratase (n-C12:1) (rxn07976_c0), EC 4.2.1.59, 4.2.1.58, 4.2.1.60, 4.2.1.61
   (R)-3-hydroxy-cis-dodec-5-enoyl-[acyl-carrier protein] -> H2O + trans-3-cis-5-dodecenoyl-[acyl-carrier protein]  (cytosol)

56. enoyl-[acyl-carrier-protein] reductase (NADH) (n-C12:1) (rxn08386_c0), EC 1.3.1.9
   H+ + NADH + trans-3-cis-5-dodecenoyl-[acyl-carrier protein] <-> NAD + cis-dodec-5-enoyl-[acyl-carrier protein]  (cytosol)
   Genes: NC_017080_1_2467609_2466803

57. 3-oxoacyl-[acyl-carrier-protein] synthase (n-C14:1) (rxn07998_c0), EC 2.3.1.179, 2.3.1.41
   H+ + Malonyl-acyl-carrierprotein- + cis-dodec-5-enoyl-[acyl-carrier protein] -> CO2 + ACP + 3-oxo-cis-myristol-7-eoyl-[acyl-carrier protein]  (cytosol)
   Genes: NC_017080_1_2698857_2697613 or NC_017080_1_347468_346191

58. 3-oxoacyl-[acyl-carrier-protein] reductase (n-C14:1) (rxn07989_c0), EC 1.1.1.100
   H+ + NADPH + 3-oxo-cis-myristol-7-eoyl-[acyl-carrier protein] <-> NADP + (R)-3-hydroxy-cis-myristol-7-eoyl-[acyl-carrier protein]  (cytosol)
   Genes: NC_017080_1_2700291_2699545

59. 3-hydroxyacyl-[acyl-carrier-protein] dehydratase (n-C14:1) (rxn07977_c0), EC 4.2.1.59, 4.2.1.58, 4.2.1.60, 4.2.1.61
   (R)-3-hydroxy-cis-myristol-7-eoyl-[acyl-carrier protein] -> H2O + trans-3-cis-7-myristoleoyl-[acyl-carrier protein]  (cytosol)

60. enoyl-[acyl-carrier-protein] reductase (NADH) (n-C14:1) (rxn08390_c0), EC 1.3.1.9
   H+ + NADH + trans-3-cis-7-myristoleoyl-[acyl-carrier protein] <-> NAD + Tetradecenoyl-ACP  (cytosol)
   Genes: NC_017080_1_2467609_2466803

61. 3-oxoacyl-[acyl-carrier-protein] synthase (n-C16:1) (rxn08000_c0), EC 2.3.1.179, 2.3.1.41
   H+ + Malonyl-acyl-carrierprotein- + Tetradecenoyl-ACP -> CO2 + ACP + 3-oxo-cis-palm-9-eoyl-[acyl-carrier protein]  (cytosol)
   Genes: NC_017080_1_2698857_2697613 or NC_017080_1_347468_346191

62. 3-oxoacyl-[acyl-carrier-protein] reductase (n-C16:1) (rxn07991_c0), EC 1.1.1.100
   H+ + NADPH + 3-oxo-cis-palm-9-eoyl-[acyl-carrier protein] <-> NADP + (R)-3-hydroxy-cis-palm-9-eoyl-[acyl-carrier protein]  (cytosol)
   Genes: NC_017080_1_2700291_2699545

63. 3-hydroxyacyl-[acyl-carrier-protein] dehydratase (n-C16:1) (rxn07978_c0), EC 4.2.1.59, 4.2.1.58, 4.2.1.60, 4.2.1.61
   (R)-3-hydroxy-cis-palm-9-eoyl-[acyl-carrier protein] -> H2O + trans-3-cis-9-palmitoleoyl-[acyl-carrier protein]  (cytosol)

64. enoyl-[acyl-carrier-protein] reductase (NADH) (n-C16:1) (rxn08394_c0), EC 1.3.1.9
   H+ + NADH + trans-3-cis-9-palmitoleoyl-[acyl-carrier protein] <-> NAD + Hexadecenoyl-ACP  (cytosol)
   Genes: NC_017080_1_2467609_2466803

65. 3-oxoacyl-[acyl-carrier-protein] synthase (n-C18:1) (rxn08002_c0), EC 2.3.1.179, 2.3.1.41
   H+ + Malonyl-acyl-carrierprotein- + Hexadecenoyl-ACP -> CO2 + ACP + 3-oxo-cis-vacc-11-enoyl-[acyl-carrier protein]  (cytosol)
   Genes: NC_017080_1_2698857_2697613 or NC_017080_1_347468_346191

66. 3-oxoacyl-[acyl-carrier-protein] reductase (n-C18:1) (rxn07993_c0), EC 1.1.1.100
   H+ + NADPH + 3-oxo-cis-vacc-11-enoyl-[acyl-carrier protein] <-> NADP + (R)-3-hydroxy-cis-vacc-11-enoyl-[acyl-carrier protein]  (cytosol)
   Genes: NC_017080_1_2700291_2699545

67. 3-hydroxyacyl-[acyl-carrier-protein] dehydratase (n-C18:1) (rxn07980_c0), EC 4.2.1.59, 4.2.1.58, 4.2.1.60, 4.2.1.61
   (R)-3-hydroxy-cis-vacc-11-enoyl-[acyl-carrier protein] -> H2O + trans-3-cis-11-vacceoyl-[acyl-carrier protein]  (cytosol)

68. enoyl-[acyl-carrier-protein] reductase (NADH) (n-C18:1) (rxn08398_c0), EC 1.3.1.9
   H+ + NADH + trans-3-cis-11-vacceoyl-[acyl-carrier protein] <-> NAD + Octadecenoyl-ACP  (cytosol)
   Genes: NC_017080_1_2467609_2466803

69. fatty-acid-CoA ligase (decanoate transport via vectoral Co-A coupling) (rxn08448_c0), EC 6.2.1.3
   ATP [cytosol] + CoA [cytosol] + H+ [extracellular space] + Decanoate [extracellular space] -> 2 H+ [cytosol] + AMP [cytosol] + PPi [cytosol] + Decanoyl-CoA [cytosol]

70. fatty-acid-CoA ligase (dodecanoate transport via vectoral Co-A coupling) (rxn08449_c0), EC 6.2.1.3
   ATP [cytosol] + CoA [cytosol] + H+ [extracellular space] + ddca [extracellular space] -> 2 H+ [cytosol] + AMP [cytosol] + PPi [cytosol] + Lauroyl-CoA [cytosol]

71. fatty-acid-CoA ligase (tetradecanoate transport via vectoral Co-A coupling) (rxn08450_c0), EC 6.2.1.3
   ATP [cytosol] + CoA [cytosol] + H+ [extracellular space] + Myristic acid [extracellular space] -> 2 H+ [cytosol] + AMP [cytosol] + PPi [cytosol] + Myristoyl-CoA [cytosol]

72. fatty-acid-CoA ligase (tetradecenoate transport via vectoral Co-A coupling) (rxn08451_c0), EC 6.2.1.3
   ATP [cytosol] + CoA [cytosol] + H+ [extracellular space] + tetradecenoate [extracellular space] -> H+ [cytosol] + AMP [cytosol] + PPi [cytosol] + Tetradecenoyl-CoA [cytosol]

73. fatty-acid-CoA ligase (hexadecanoate transport via vectoral Co-A coupling) (rxn08452_c0), EC 6.2.1.3
   ATP [cytosol] + CoA [cytosol] + H+ [extracellular space] + Palmitate [extracellular space] -> 2 H+ [cytosol] + AMP [cytosol] + PPi [cytosol] + Palmitoyl-CoA [cytosol]

74. fatty-acid-CoA ligase (hexadecenoate transport via vectoral Co-A coupling) (rxn08453_c0), EC 6.2.1.3
   ATP [cytosol] + CoA [cytosol] + H+ [extracellular space] + hexadecenoate [extracellular space] -> H+ [cytosol] + AMP [cytosol] + PPi [cytosol] + Hexadecenoyl-CoA [cytosol]

75. fatty-acid-CoA ligase (octadecanoate transport via vectoral Co-A coupling) (rxn08454_c0), EC 6.2.1.3
   ATP [cytosol] + CoA [cytosol] + H+ [extracellular space] + ocdca [extracellular space] -> 2 H+ [cytosol] + AMP [cytosol] + PPi [cytosol] + strcoa [cytosol]

76. fatty-acid-CoA ligase (octadecenoate transport via vectoral Co-A coupling) (rxn08455_c0), EC 6.2.1.3
   ATP [cytosol] + CoA [cytosol] + H+ [extracellular space] + octadecenoate [extracellular space] -> H+ [cytosol] + AMP [cytosol] + PPi [cytosol] + Octadecenoyl-CoA [cytosol]

77. fatty-acid-CoA ligase (hexanoate transport via vectoral Co-A coupling) (rxn08456_c0), EC 6.2.1.3
   ATP [cytosol] + CoA [cytosol] + H+ [extracellular space] + Hexanoate [extracellular space] -> 2 H+ [cytosol] + AMP [cytosol] + PPi [cytosol] + Hexanoyl-CoA [cytosol]

78. fatty-acid-CoA ligase (octanoate transport via vectoral Co-A coupling) (rxn08457_c0), EC 6.2.1.3
   ATP [cytosol] + CoA [cytosol] + H+ [extracellular space] + octanoate [extracellular space] -> 2 H+ [cytosol] + AMP [cytosol] + PPi [cytosol] + Octanoyl-CoA [cytosol]

79. fatty-acid--CoA ligase (octadecynoate) (rxn09447_c0), EC 6.2.1.3
   ATP + CoA + octadecynoate -> AMP + PPi + Octadecynoyl-CoA  (cytosol)

80. fatty-acyl-ACP hydrolase (rxn09456_c0), EC 3.1.2.14
   H2O + Octadecanoyl-ACP -> H+ + ACP + ocdca  (cytosol)

81. fatty-acid--CoA ligase (Iso-C16:1) (rxn10019_c0), EC 6.2.1.3
   ATP + CoA + Fatty acid (Iso-C16:1) <-> H+ + AMP + PPi + Iso-C16:1 CoA  (cytosol)

82. fatty-acid--CoA ligase (anteiso-C17:1) (rxn10020_c0), EC 6.2.1.3
   ATP + CoA + Fatty acid (Anteiso-C17:1) <-> H+ + AMP + PPi + Anteiso-C17:1 CoA  (cytosol)

83. fatty-acid--CoA ligase (Iso-C17:1) (rxn10021_c0), EC 6.2.1.3
   ATP + CoA + Fatty acid (Iso-C17:1) <-> H+ + AMP + PPi + Iso-C17:1 CoA  (cytosol)

84. fatty-acid--CoA ligase (Iso-C14:0) (rxn10404_c0), EC 6.2.1.3
   ATP + CoA + fa1 -> AMP + PPi + Iso-C14:0 CoA  (cytosol)

85. fatty-acid--CoA ligase (anteiso-C15:0) (rxn10405_c0), EC 6.2.1.3
   ATP + CoA + fa4 -> AMP + PPi + Anteiso-C15:0 CoA  (cytosol)

86. fatty-acid--CoA ligase (Iso-C15:0) (rxn10406_c0), EC 6.2.1.3
   ATP + CoA + fa3 -> AMP + PPi + Iso-C15:0 CoA  (cytosol)

87. fatty-acid--CoA ligase (Iso-C16:0) (rxn10407_c0), EC 6.2.1.3
   ATP + CoA + fa6 -> AMP + PPi + Iso-C16:0 CoA  (cytosol)

88. fatty-acid--CoA ligase (Iso-C17:0) (rxn10409_c0), EC 6.2.1.3
   ATP + CoA + fa11 -> AMP + PPi + Iso-C17:0 CoA  (cytosol)

89. acyl coa transferase (c18:1(c9)) (rxn12282_c0), EC 6.2.1.3
   ATP + CoA + Oleate -> H+ + AMP + PPi + cis-octadec-9-enoyl-coa  (cytosol)

90. b-ketoacyl synthetase (Iso-C14:0) (rxn13667_c0), EC 2.3.1.179, 2.3.1.41
   12 H+ + 8 NADPH + 4 Malonyl-acyl-carrierprotein- + Iso-C6:0 ACP -> 4 CO2 + 4 H2O + 8 NADP + 4 ACP + Iso-C14:0 ACP  (cytosol)
   Genes: NC_017080_1_2698857_2697613 or NC_017080_1_347468_346191

91. b-ketoacyl synthetase (Iso-C15:0) (rxn13668_c0), EC 2.3.1.179, 2.3.1.41
   12 H+ + 8 NADPH + 4 Malonyl-acyl-carrierprotein- + Iso-C7:0 ACP -> 4 CO2 + 4 H2O + 8 NADP + 4 ACP + iso-C15:0 ACP  (cytosol)
   Genes: NC_017080_1_2698857_2697613 or NC_017080_1_347468_346191

92. b-ketoacyl synthetase (C15:0) (rxn13669_c0), EC 2.3.1.179, 2.3.1.41
   15 H+ + 10 NADPH + 5 Malonyl-acyl-carrierprotein- + Fatty Acid (n-C5:0 ACP) -> 5 CO2 + 5 H2O + 10 NADP + 5 ACP + pentadecanoyl-ACP (n-C15:0ACP)  (cytosol)
   Genes: NC_017080_1_2698857_2697613 or NC_017080_1_347468_346191

93. b-ketoacyl synthetase (Iso-C16:0) (rxn13671_c0), EC 2.3.1.179, 2.3.1.41
   15 H+ + 10 NADPH + 5 Malonyl-acyl-carrierprotein- + Iso-C6:0 ACP -> 5 CO2 + 5 H2O + 10 NADP + 5 ACP + Iso-C16:0 ACP  (cytosol)
   Genes: NC_017080_1_2698857_2697613 or NC_017080_1_347468_346191

94. b-ketoacyl synthetase (C17:0) (rxn13673_c0), EC 2.3.1.179, 2.3.1.41
   18 H+ + 12 NADPH + 6 Malonyl-acyl-carrierprotein- + Fatty Acid (n-C5:0 ACP) -> 6 CO2 + 6 H2O + 12 NADP + 6 ACP + heptadecanoyl-ACP (n-C17:0ACP)  (cytosol)
   Genes: NC_017080_1_2698857_2697613 or NC_017080_1_347468_346191

95. MALONYL-ACPDECARBOX-RXN (rxn27984_c0), EC 2.3.1.179, 2.3.1.41
   H+ + Malonyl-acyl-carrierprotein- -> CO2 + Acetyl-ACP  (cytosol)
   Genes: NC_017080_1_2698857_2697613 or NC_017080_1_347468_346191

96. Acyl-[acyl-carrier-protein]:malonyl-[acyl-carrier-protein] C-acyltransferase (decarboxylating) (rxn05347_c0), EC 2.3.1.179, 2.3.1.41
   H+ + Malonyl-acyl-carrierprotein- + Acetyl-ACP -> CO2 + Acetoacetyl-ACP + ACP  (cytosol)
   Genes: NC_017080_1_2032234_2031251 or NC_017080_1_2698857_2697613 or NC_017080_1_347468_346191